gluconeogenesis II (Methanobacterium thermoautotrophicum) in Dorea formicigenerans ATCC 27755
Subsystem of Generated by homology with MetaCyc database (JunGeng/Microbiota-D3), a genome-scale metabolic model of Dorea formicigenerans ATCC 27755. It holds 8 reactions and 15 genes.

reaction | equation | compartment | EC | gene rule | PMID
fructose-bisphosphate aldolase;fructose-1,6-bisphosphate aldolase;D-fructose-1,6-bisphosphate D-glyceraldehyde-3-phosphate-lyase (glycerone-phosphate-forming);fructose bisphosphate aldolase;D-fructose 1,6-bisphosphate aldolase | beta-D-fructose 1,6-bisphosphate <-> glycerone phosphate + D-glyceraldehyde 3-phosphate | system | 4.1.2.13 | fba | -
triose phosphate isomerase;D-glyceraldehyde-3-phosphate aldose-ketose-isomerase;triosephosphate isomerase;triose-phosphate isomerase | D-glyceraldehyde 3-phosphate <-> glycerone phosphate | system | 5.3.1.1 | NQ560_RS08210 or tpiA | -
2,3-bisphosphoglycerate-independent phosphoglycerate mutase;2,3-bisphosphoglycerate-dependent phosphoglycerate mutase;cofactor-independent phosphoglycerate mutase | 2-phospho-D-glycerate <-> 3-phospho-D-glycerate | system | 5.4.2.12 | gpmI or NQ560_RS06875 | -
enolase;phosphoglycerate enolase;phosphopyruvate hydratase | 2-phospho-D-glycerate <-> phosphoenolpyruvate + H2O | system | 4.2.1.11 | eno | -
pyruvate kinase | ADP + phosphoenolpyruvate + H+ -> ATP + pyruvate | system | 2.7.1.40 | pyk | -
pyruvate synthase;pyruvate:ferredoxin oxidoreductase;pyruvate ferredoxin oxidoreductase;pyruvate-ferredoxin oxidoreductase | CoA + 2 Oxidized-ferredoxins + pyruvate <-> acetyl-CoA + CO2 + H+ + 2 Reduced-ferredoxins | system | 1.2.7.1 | NQ560_RS04055 or porA or NQ560_RS04070 or nifJ | -
pyruvate carboxylase | ATP + hydrogencarbonate + pyruvate -> ADP + oxaloacetate + H+ + phosphate | system | 6.4.1.1 | NQ560_RS07230 or NQ560_RS13485 or NQ560_RS03415 | -
phosphohexose isomerase;phosphoglucose isomerase;glucose-6-phosphate isomerase;Glucose-6-phosphate isomerase;glucose 6-phosphate isomerase | D-glucose-6-phosphate <-> beta-D-fructofuranose 6-phosphate | system | 5.3.1.9 | NQ560_RS14670 | -

Genes: fba, gpmI, NQ560_RS06875, NQ560_RS04055, porA, NQ560_RS04070, nifJ, eno, NQ560_RS08210, tpiA, NQ560_RS07230, NQ560_RS13485, NQ560_RS03415, NQ560_RS14670, pyk